One subsystem of ecModel (SysBioChalmers/EnzymeConstrained_humanModels), a genome-scale metabolic model of Homo sapiens: 3258 reactions and 332 genes (part 11 of 14).

- chitin-component [extracellular] → chitin-component [cytosol]. (reversible), no gene assigned.
- maltose [cytosol] → maltose [extracellular]. HMR_8586, encoded by SLC2A3.
- maltose [extracellular] → maltose [cytosol]. (reversible), encoded by SLC2A3.
- maltose [cytosol] → maltose [lysosome]. HMR 8588, no gene assigned.
- maltose [lysosome] → maltose [cytosol]. (reversible), no gene assigned.
- ATP [cytosol] + bilirubin-monoglucuronoside [cytosol] + H2O [cytosol] → ADP [cytosol] + bilirubin-monoglucuronoside [extracellular] + Pi [cytosol]. HMR_8633, encoded by ABCC1.
- cortisol [cytosol] → cortisol [extracellular]. HMR_8678, no gene assigned.
- cortisol [extracellular] → cortisol [cytosol]. (reversible), no gene assigned.
- dehydroascorbic acid [cytosol] → dehydroascorbic acid [extracellular]. HMR_8846, encoded by SLC2A1.
- dehydroascorbic acid [extracellular] → dehydroascorbic acid [cytosol]. (reversible), encoded by SLC2A1.
- ATP [cytosol] + H2O [cytosol] + testosterone glucuronide [cytosol] → ADP [cytosol] + Pi [cytosol] + testosterone glucuronide [extracellular]. HMR_8850, encoded by ABCC1.
- 16-hydroxyhexadecanoic acid [cytosol] → 16-hydroxyhexadecanoic acid [extracellular]. HMR_8865, no gene assigned.
- 16-hydroxyhexadecanoic acid [extracellular] → 16-hydroxyhexadecanoic acid [cytosol]. (reversible), no gene assigned.
- GQ1b [cytosol] → GQ1b [extracellular]. HMR_8901, no gene assigned.
- GQ1b [extracellular] → GQ1b [cytosol]. (reversible), no gene assigned.
- progesterone [cytosol] → progesterone [extracellular]. HMR_8931, no gene assigned.
- progesterone [extracellular] → progesterone [cytosol]. (reversible), no gene assigned.
- XTP [cytosol] → XTP [extracellular]. HMR_9173, no gene assigned.
- XTP [extracellular] → XTP [cytosol]. (reversible), no gene assigned.
- etiocholanolone [cytosol] → etiocholanolone [extracellular]. HMR 9178, no gene assigned.
- etiocholanolone [extracellular] → etiocholanolone [cytosol]. (reversible), no gene assigned.
- etiocholanolone [cytosol] → etiocholanolone [endoplasmic reticulum]. HMR 9177, no gene assigned.
- etiocholanolone [endoplasmic reticulum] → etiocholanolone [cytosol]. (reversible), no gene assigned.
- ADP-glucose [cytosol] → ADP-glucose [extracellular]. HMR_9183, no gene assigned.
- ADP-glucose [extracellular] → ADP-glucose [cytosol]. (reversible), no gene assigned.
- ADP-mannose [cytosol] → ADP-mannose [extracellular]. HMR 9184, no gene assigned.
- ADP-mannose [extracellular] → ADP-mannose [cytosol]. (reversible), no gene assigned.
- hyodeoxycholate [cytosol] → hyodeoxycholate [extracellular]. HMR 9188, no gene assigned.
- hyodeoxycholate [extracellular] → hyodeoxycholate [cytosol]. (reversible), no gene assigned.
- coproporphyrin III [cytosol] → coproporphyrin III [extracellular]. HMR_9650, no gene assigned.
- coproporphyrin III [extracellular] → coproporphyrin III [cytosol]. (reversible), no gene assigned.
- ATP [cytosol] + coproporphyrin III [cytosol] + H2O [cytosol] → ADP [cytosol] + coproporphyrin III [extracellular] + H+ [cytosol] + Pi [cytosol]. Transport by Atb Binding Cassette Transporter ABCc2 into Extracellular Space, encoded by ABCB6.
- glycophosphatidylinositol-(GPI)-anchored-protein-precursor [cytosol] → glycophosphatidylinositol-(GPI)-anchored-protein-precursor [extracellular]. HMR_9731, no gene assigned.
- glycophosphatidylinositol-(GPI)-anchored-protein-precursor [extracellular] → glycophosphatidylinositol-(GPI)-anchored-protein-precursor [cytosol]. (reversible), no gene assigned.
- glycophosphatidylinositol-(GPI)-anchored-protein-precursor [cytosol] → glycophosphatidylinositol-(GPI)-anchored-protein-precursor [endoplasmic reticulum]. (reversible), no gene assigned.
- glycophosphatidylinositol-(GPI)-anchored-protein-precursor [endoplasmic reticulum] → glycophosphatidylinositol-(GPI)-anchored-protein-precursor [cytosol]. HMR_9732, no gene assigned.
- D-glucitol [cytosol] → D-glucitol [extracellular]. HMR_4312, encoded by ARCN1 or COPE or COPA or COPB1 or COPG2 or COPG1 or COPB2.
- D-glucitol [extracellular] → D-glucitol [cytosol]. (reversible), encoded by ARCN1 or COPE or COPA or COPB1 or COPG2 or COPG1 or COPB2.
- glycerol [cytosol] → glycerol [mitochondria]. HMR_0446, no gene assigned.
- glycerol [mitochondria] → glycerol [cytosol]. (reversible), no gene assigned.
- 5(S)-HPETE [cytosol] → 5(S)-HPETE [mitochondria]. HMR 0962, no gene assigned.
- 5(S)-HPETE [mitochondria] → 5(S)-HPETE [cytosol]. (reversible), no gene assigned.
- 5(S)-HPETE [cytosol] → 5(S)-HPETE [extracellular]. Transport of 5(S)-HPETE, Diffusion (EC 3.1.1.4), no gene assigned.
- 5(S)-HPETE [extracellular] → 5(S)-HPETE [cytosol]. Transport of 5(S)-HPETE, Diffusion (reversible) (EC 3.1.1.4), no gene assigned.
- 5-oxo-6-trans-LTB4 [cytosol] → 5-oxo-6-trans-LTB4 [mitochondria]. HMR_1145, no gene assigned.
- 5-oxo-6-trans-LTB4 [mitochondria] → 5-oxo-6-trans-LTB4 [cytosol]. (reversible), no gene assigned.
- 5-oxo-6-trans-LTB4 [cytosol] → 5-oxo-6-trans-LTB4 [peroxisome]. HMR_1144, no gene assigned.
- 5-oxo-6-trans-LTB4 [peroxisome] → 5-oxo-6-trans-LTB4 [cytosol]. (reversible), no gene assigned.
- 20-COOH-10,11-dihydro-LTB4 [cytosol] → 20-COOH-10,11-dihydro-LTB4 [mitochondria]. HMR 1243, no gene assigned.
- 20-COOH-10,11-dihydro-LTB4 [mitochondria] → 20-COOH-10,11-dihydro-LTB4 [cytosol]. (reversible), no gene assigned.
- 20-COOH-10,11-dihydro-LTB4 [cytosol] → 20-COOH-10,11-dihydro-LTB4 [peroxisome]. HMR 1242, no gene assigned.
- 20-COOH-10,11-dihydro-LTB4 [peroxisome] → 20-COOH-10,11-dihydro-LTB4 [cytosol]. (reversible), no gene assigned.
- cholesterol-STAR [cytosol] → cholesterol-STAR [mitochondria]. HMR_1925, no gene assigned.
- cholesterol-STAR [mitochondria] → cholesterol-STAR [cytosol]. (reversible), no gene assigned.
- 2-methyl-3-oxopropanoate [cytosol] → 2-methyl-3-oxopropanoate [mitochondria]. HMR_3762, no gene assigned.
- 2-methyl-3-oxopropanoate [mitochondria] → 2-methyl-3-oxopropanoate [cytosol]. (reversible), no gene assigned.
- L-glutamate 5-semialdehyde [cytosol] → L-glutamate 5-semialdehyde [mitochondria]. HMR_3818, no gene assigned.
- L-glutamate 5-semialdehyde [mitochondria] → L-glutamate 5-semialdehyde [cytosol]. (reversible), no gene assigned.
- nicotinamide D-ribonucleotide [cytosol] → nicotinamide D-ribonucleotide [mitochondria]. HMR 4266, no gene assigned.
- nicotinamide D-ribonucleotide [mitochondria] → nicotinamide D-ribonucleotide [cytosol]. (reversible), no gene assigned.
- nicotinamide D-ribonucleotide [cytosol] → nicotinamide D-ribonucleotide [nucleus]. HMR_8789, no gene assigned.
- nicotinamide D-ribonucleotide [nucleus] → nicotinamide D-ribonucleotide [cytosol]. (reversible), no gene assigned.
- pantetheine [cytosol] → pantetheine [mitochondria]. HMR_4720, no gene assigned.
- pantetheine [mitochondria] → pantetheine [cytosol]. (reversible), no gene assigned.
- N-pantothenoylcysteine [cytosol] → N-pantothenoylcysteine [mitochondria]. HMR_4729, no gene assigned.
- N-pantothenoylcysteine [mitochondria] → N-pantothenoylcysteine [cytosol]. (reversible), no gene assigned.
- 5-aminolevulinate [cytosol] → 5-aminolevulinate [mitochondria]. HMR_4743, no gene assigned.
- 5-aminolevulinate [mitochondria] → 5-aminolevulinate [cytosol]. (reversible), no gene assigned.
- protoporphyrin [cytosol] → protoporphyrin [mitochondria]. HMR 4756, encoded by ABCB6.
- protoporphyrin [mitochondria] → protoporphyrin [cytosol]. (reversible), encoded by ABCB6.
- cholesterol [lysosome] → cholesterol [mitochondria]. HMR_5046, encoded by STARD3.
- cholesterol [mitochondria] → cholesterol [lysosome]. (reversible), encoded by STARD3.
- cholesterol [lysosome] → cholesterol [cytosol]. (reversible), encoded by HDLBP or NPC1.
- cholesterol [cytosol] → cholesterol [lysosome]. HMR_1917, encoded by HDLBP or NPC1.
- cholesterol [cytosol] → cholesterol [Golgi apparatus]. HMR 1916, encoded by HDLBP or NPC1.
- ATP [cytosol] + cholesterol [Golgi apparatus] + H2O [cytosol] → ADP [cytosol] + cholesterol [cytosol] + Pi [cytosol]. HMR_8661, encoded by ABCA1.
- ATP [cytosol] + cholesterol [cytosol] + H2O [cytosol] → ADP [cytosol] + cholesterol [extracellular] + H+ [cytosol] + Pi [cytosol]. Cholesterol Efflux (ATP Depedent), encoded by ABCA1.
- ATP [cytosol] + cholesterol [Golgi apparatus] + H2O [cytosol] → ADP [cytosol] + cholesterol [cytosol] + H+ [cytosol] + Pi [cytosol]. Cholesterol Efflux (ATP Depedent), Golgi Apparatus (EC 2.8.2.2), encoded by ABCA1.
- cholesterol [Golgi apparatus] → cholesterol [cytosol]. (reversible), encoded by HDLBP or NPC1.
- apocytochrome-C [cytosol] → apocytochrome-C [mitochondria]. HMR_5227, no gene assigned.
- apocytochrome-C [mitochondria] → apocytochrome-C [cytosol]. (reversible), no gene assigned.
- 2-oxobutyrate [cytosol] + H+ [cytosol] → 2-oxobutyrate [mitochondria] + H+ [mitochondria]. HMR_5348, encoded by SLC16A7 or SLC16A3 or SLC16A1 or SLC16A4.
- 2-oxobutyrate [mitochondria] + H+ [inner mitochondria] → 2-oxobutyrate [cytosol] + H+ [mitochondria]. HMR_5349, encoded by SLC16A7 or SLC16A3 or SLC16A1 or SLC16A4.
- 2-oxobutyrate [cytosol] + H+ [cytosol] → H+ [extracellular] + 2-oxobutyrate [extracellular]. Transport by Monocarboxylate Transporter-2 into Extracellular Space (reversible), encoded by SLC16A7.
- H+ [extracellular] + 2-oxobutyrate [extracellular] → 2-oxobutyrate [cytosol] + H+ [cytosol]. Transport by Monocarboxylate Transporter-2 into Extracellular Space, encoded by SLC16A7.
- ATP [mitochondria] + dADP [cytosol] → ATP [cytosol] + dADP [mitochondria]. HMR_6332, encoded by SLC25A19.
- dADP [mitochondria] + dCDP [cytosol] → dADP [cytosol] + dCDP [mitochondria]. HMR_7804, encoded by SLC25A19.
- ADP [mitochondria] + dADP [cytosol] → ADP [cytosol] + dADP [mitochondria]. HMR_6335, encoded by SLC25A19.
- dADP [mitochondria] + dGDP [cytosol] → dADP [cytosol] + dGDP [mitochondria]. HMR_7806, encoded by SLC25A19.
- dADP [cytosol] + dUDP [mitochondria] → dADP [mitochondria] + dUDP [cytosol]. HMR_7812, encoded by SLC25A19.
- dADP [mitochondria] + dUTP [cytosol] → dADP [cytosol] + dUTP [mitochondria]. HMR_7831, encoded by SLC25A19.
- dADP [cytosol] + dTDP [mitochondria] → dADP [mitochondria] + dTDP [cytosol]. HMR_7820, encoded by SLC25A19.
- dADP [mitochondria] + dTTP [cytosol] → dADP [cytosol] + dTTP [mitochondria]. HMR_7838, encoded by SLC25A19.
- dADP [cytosol] + dCDP [mitochondria] → dADP [mitochondria] + dCDP [cytosol]. (reversible), encoded by SLC25A19.
- dADP [mitochondria] + dCTP [cytosol] → dADP [cytosol] + dCTP [mitochondria]. HMR_7844, encoded by SLC25A19.
- dADP [cytosol] + dGDP [mitochondria] → dADP [mitochondria] + dGDP [cytosol]. (reversible), encoded by SLC25A19.
- dADP [mitochondria] + dGTP [cytosol] → dADP [cytosol] + dGTP [mitochondria]. HMR_7847, encoded by SLC25A19.
- dADP [mitochondria] + dATP [cytosol] → dADP [cytosol] + dATP [mitochondria]. HMR_7854, encoded by SLC25A19.
- dADP [mitochondria] + dUDP [cytosol] → dADP [cytosol] + dUDP [mitochondria]. (reversible), encoded by SLC25A19.
- dTDP [cytosol] + dUDP [mitochondria] → dTDP [mitochondria] + dUDP [cytosol]. HMR_7808, encoded by SLC25A19.
- dGDP [cytosol] + dTDP [mitochondria] → dGDP [mitochondria] + dTDP [cytosol]. HMR_7818, encoded by SLC25A19.
- dGDP [mitochondria] + dUTP [cytosol] → dGDP [cytosol] + dUTP [mitochondria]. HMR_7829, encoded by SLC25A19.
- ATP [mitochondria] + dGDP [cytosol] → ATP [cytosol] + dGDP [mitochondria]. HMR_6333, encoded by SLC25A19.
- dGDP [mitochondria] + dTTP [cytosol] → dGDP [cytosol] + dTTP [mitochondria]. HMR_7837, encoded by SLC25A19.
- ADP [mitochondria] + dGDP [cytosol] → ADP [cytosol] + dGDP [mitochondria]. HMR_6336, encoded by SLC25A19.
- dCTP [cytosol] + dGDP [mitochondria] → dCTP [mitochondria] + dGDP [cytosol]. HMR_7843, encoded by SLC25A19.
- dGDP [cytosol] + dUDP [mitochondria] → dGDP [mitochondria] + dUDP [cytosol]. HMR_7810, encoded by SLC25A19.
- dGDP [mitochondria] + dGTP [cytosol] → dGDP [cytosol] + dGTP [mitochondria]. HMR_7851, encoded by SLC25A19.
- dCDP [mitochondria] + dGDP [cytosol] → dCDP [cytosol] + dGDP [mitochondria]. HMR_7824, encoded by SLC25A19.
- dCDP [cytosol] + dUDP [mitochondria] → dCDP [mitochondria] + dUDP [cytosol]. HMR_7814, encoded by SLC25A19.
- dATP [cytosol] + dCDP [mitochondria] → dATP [mitochondria] + dCDP [cytosol]. HMR_7830, encoded by SLC25A19.
- dCDP [cytosol] + dTDP [mitochondria] → dCDP [mitochondria] + dTDP [cytosol]. HMR_7822, encoded by SLC25A19.
- dCDP [mitochondria] + dUTP [cytosol] → dCDP [cytosol] + dUTP [mitochondria]. HMR_7832, encoded by SLC25A19.
- ADP [mitochondria] + dCDP [cytosol] → ADP [cytosol] + dCDP [mitochondria]. HMR_7825, encoded by SLC25A19.
- dCDP [mitochondria] + dTTP [cytosol] → dCDP [cytosol] + dTTP [mitochondria]. HMR_7840, encoded by SLC25A19.
- ATP [mitochondria] + dCDP [cytosol] → ATP [cytosol] + dCDP [mitochondria]. HMR_7826, encoded by SLC25A19.
- dCDP [mitochondria] + dCTP [cytosol] → dCDP [cytosol] + dCTP [mitochondria]. HMR_7841, encoded by SLC25A19.
- dCDP [cytosol] + dGDP [mitochondria] → dCDP [mitochondria] + dGDP [cytosol]. (reversible), encoded by SLC25A19.
- dCDP [mitochondria] + dGTP [cytosol] → dCDP [cytosol] + dGTP [mitochondria]. HMR_7852, encoded by SLC25A19.
- dCDP [mitochondria] + dUDP [cytosol] → dCDP [cytosol] + dUDP [mitochondria]. (reversible), encoded by SLC25A19.
- dUDP [mitochondria] + dUTP [cytosol] → dUDP [cytosol] + dUTP [mitochondria]. HMR_7828, encoded by SLC25A19.
- ATP [mitochondria] + dUDP [cytosol] → ATP [cytosol] + dUDP [mitochondria]. HMR_6334, encoded by SLC25A19.
- dTTP [cytosol] + dUDP [mitochondria] → dTTP [mitochondria] + dUDP [cytosol]. HMR_7835, encoded by SLC25A19.
- ADP [mitochondria] + dUDP [cytosol] → ADP [cytosol] + dUDP [mitochondria]. HMR_6337, encoded by SLC25A19.
- dATP [cytosol] + dUDP [mitochondria] → dATP [mitochondria] + dUDP [cytosol]. HMR_7839, encoded by SLC25A19.
- dTDP [mitochondria] + dUDP [cytosol] → dTDP [cytosol] + dUDP [mitochondria]. (reversible), encoded by SLC25A19.
- ATP [mitochondria] + dTDP [cytosol] → ATP [cytosol] + dTDP [mitochondria]. HMR_7815, encoded by SLC25A19.
- dTDP [mitochondria] + dUTP [cytosol] → dTDP [cytosol] + dUTP [mitochondria]. HMR_7827, encoded by SLC25A19.
- ADP [mitochondria] + dTDP [cytosol] → ADP [cytosol] + dTDP [mitochondria]. HMR_7816, encoded by SLC25A19.
- dTDP [mitochondria] + dTTP [cytosol] → dTDP [cytosol] + dTTP [mitochondria]. HMR_7836, encoded by SLC25A19.
- dGDP [mitochondria] + dTDP [cytosol] → dGDP [cytosol] + dTDP [mitochondria]. (reversible), encoded by SLC25A19.
- dATP [cytosol] + dTDP [mitochondria] → dATP [mitochondria] + dTDP [cytosol]. HMR_7848, encoded by SLC25A19.
- dADP [mitochondria] + dTDP [cytosol] → dADP [cytosol] + dTDP [mitochondria]. (reversible), encoded by SLC25A19.
- dGTP [cytosol] + dTDP [mitochondria] → dGTP [mitochondria] + dTDP [cytosol]. HMR_7850, encoded by SLC25A19.
- dCDP [mitochondria] + dTDP [cytosol] → dCDP [cytosol] + dTDP [mitochondria]. (reversible), encoded by SLC25A19.
- dCTP [cytosol] + dUDP [mitochondria] → dCTP [mitochondria] + dUDP [cytosol]. HMR_7842, encoded by SLC25A19.
- dGDP [mitochondria] + dUDP [cytosol] → dGDP [cytosol] + dUDP [mitochondria]. (reversible), encoded by SLC25A19.
- dGTP [cytosol] + dUDP [mitochondria] → dGTP [mitochondria] + dUDP [cytosol]. HMR_7849, encoded by SLC25A19.
- dATP [cytosol] + dGDP [mitochondria] → dATP [mitochondria] + dGDP [cytosol]. HMR_7853, encoded by SLC25A19.
- 3-carboxy-alpha-chromanol [cytosol] → 3-carboxy-alpha-chromanol [mitochondria]. HMR_6438, no gene assigned.
- 3-carboxy-alpha-chromanol [mitochondria] → 3-carboxy-alpha-chromanol [cytosol]. (reversible), no gene assigned.
- all-trans-decaprenyl-diphosphate [cytosol] → all-trans-decaprenyl-diphosphate [mitochondria]. HMR_6902, no gene assigned.
- all-trans-decaprenyl-diphosphate [mitochondria] → all-trans-decaprenyl-diphosphate [cytosol]. (reversible), no gene assigned.
- glyoxalate [cytosol] → glyoxalate [mitochondria]. HMR_7708, no gene assigned.
- glyoxalate [mitochondria] → glyoxalate [cytosol]. (reversible), no gene assigned.
- calcidiol [cytosol] → calcidiol [mitochondria]. HMR_8009, no gene assigned.
- calcidiol [mitochondria] → calcidiol [cytosol]. (reversible), no gene assigned.
- acetaldehyde [cytosol] → acetaldehyde [mitochondria]. HMR_8356, no gene assigned.
- acetaldehyde [mitochondria] → acetaldehyde [cytosol]. (reversible), no gene assigned.
- lactaldehyde [cytosol] → lactaldehyde [mitochondria]. HMR 8505, no gene assigned.
- lactaldehyde [mitochondria] → lactaldehyde [cytosol]. (reversible), no gene assigned.
- (R)-S-lactoylglutathione [cytosol] → (R)-S-lactoylglutathione [mitochondria]. HMR 8510, no gene assigned.
- (R)-S-lactoylglutathione [mitochondria] → (R)-S-lactoylglutathione [cytosol]. (reversible), no gene assigned.
- indole-3-acetaldehyde [cytosol] → indole-3-acetaldehyde [mitochondria]. HMR_8562, no gene assigned.
- indole-3-acetaldehyde [mitochondria] → indole-3-acetaldehyde [cytosol]. (reversible), no gene assigned.
- hydroxypyruvate [cytosol] → hydroxypyruvate [mitochondria]. HMR 8776, no gene assigned.
- hydroxypyruvate [mitochondria] → hydroxypyruvate [cytosol]. (reversible), no gene assigned.
- imidazole-4-acetaldehyde [cytosol] → imidazole-4-acetaldehyde [mitochondria]. HMR_8785, no gene assigned.
- imidazole-4-acetaldehyde [mitochondria] → imidazole-4-acetaldehyde [cytosol]. (reversible), no gene assigned.
- leukotriene B4 [cytosol] → leukotriene B4 [peroxisome]. HMR 1104, no gene assigned.
- leukotriene B4 [peroxisome] → leukotriene B4 [cytosol]. (reversible), no gene assigned.
- leukotriene B4 [cytosol] → leukotriene B4 [endoplasmic reticulum]. HMR_8915, no gene assigned.
- leukotriene B4 [endoplasmic reticulum] → leukotriene B4 [cytosol]. (reversible), no gene assigned.
- (R)-mevalonate [cytosol] → (R)-mevalonate [peroxisome]. HMR_1443, encoded by SLC16A1.
- (R)-mevalonate [peroxisome] → (R)-mevalonate [cytosol]. (reversible), encoded by SLC16A1.
- (6Z,9Z,12Z,15Z,18Z)-tetracosapentaenoyl-CoA [cytosol] → (6Z,9Z,12Z,15Z,18Z)-tetracosapentaenoyl-CoA [peroxisome]. HMR_2407, encoded by ABCD1.
- (6Z,9Z,12Z,15Z,18Z)-tetracosapentaenoyl-CoA [peroxisome] → (6Z,9Z,12Z,15Z,18Z)-tetracosapentaenoyl-CoA [cytosol]. (reversible), encoded by ABCD1.
- (6Z,9Z,12Z,15Z,18Z,21Z)-tetracosahexaenoyl-CoA [cytosol] → (6Z,9Z,12Z,15Z,18Z,21Z)-tetracosahexaenoyl-CoA [peroxisome]. HMR_2509, encoded by ABCD1.
- (6Z,9Z,12Z,15Z,18Z,21Z)-tetracosahexaenoyl-CoA [peroxisome] → (6Z,9Z,12Z,15Z,18Z,21Z)-tetracosahexaenoyl-CoA [cytosol]. (reversible), encoded by ABCD1.
- tricosanoyl-CoA [cytosol] → tricosanoyl-CoA [peroxisome]. HMR 3018, encoded by ABCD1.
- tricosanoyl-CoA [peroxisome] → tricosanoyl-CoA [cytosol]. (reversible), encoded by ABCD1.
- 12,15,18,21-tetracosatetraenoyl-CoA [cytosol] → 12,15,18,21-tetracosatetraenoyl-CoA [peroxisome]. HMR 3021, encoded by ABCD1.
- 12,15,18,21-tetracosatetraenoyl-CoA [peroxisome] → 12,15,18,21-tetracosatetraenoyl-CoA [cytosol]. (reversible), encoded by ABCD1.
- hexacosanoyl-CoA [cytosol] → hexacosanoyl-CoA [peroxisome]. HMR_3022, encoded by ABCD1.
- hexacosanoyl-CoA [peroxisome] → hexacosanoyl-CoA [cytosol]. (reversible), encoded by ABCD1.
- (9Z,12Z,15Z,18Z,21Z)-tetracosapentaenoyl-CoA [cytosol] → (9Z,12Z,15Z,18Z,21Z)-tetracosapentaenoyl-CoA [peroxisome]. HMR_3024, encoded by ABCD1.
- (9Z,12Z,15Z,18Z,21Z)-tetracosapentaenoyl-CoA [peroxisome] → (9Z,12Z,15Z,18Z,21Z)-tetracosapentaenoyl-CoA [cytosol]. (reversible), encoded by ABCD1.
- (9Z,12Z,15Z,18Z)-tetracosatetraenoyl-CoA [cytosol] → (9Z,12Z,15Z,18Z)-tetracosatetraenoyl-CoA [peroxisome]. HMR_3025, encoded by ABCD1.
- (9Z,12Z,15Z,18Z)-tetracosatetraenoyl-CoA [peroxisome] → (9Z,12Z,15Z,18Z)-tetracosatetraenoyl-CoA [cytosol]. (reversible), encoded by ABCD1.
- DHAP [cytosol] → DHAP [peroxisome]. HMR_4393, no gene assigned.
- DHAP [peroxisome] → DHAP [cytosol]. (reversible), no gene assigned.
- spermine [cytosol] → spermine [peroxisome]. HMR_6928, no gene assigned.
- spermine [peroxisome] → spermine [cytosol]. (reversible), no gene assigned.
- acylglycerone-phosphate [cytosol] → acylglycerone-phosphate [peroxisome]. HMR_7590, no gene assigned.
- acylglycerone-phosphate [peroxisome] → acylglycerone-phosphate [cytosol]. (reversible), no gene assigned.
- alkyl-glycerone-3-phosphate [cytosol] → alkyl-glycerone-3-phosphate [peroxisome]. HMR_7596, no gene assigned.
- alkyl-glycerone-3-phosphate [peroxisome] → alkyl-glycerone-3-phosphate [cytosol]. (reversible), no gene assigned.
- deamido-NAD [cytosol] → deamido-NAD [nucleus]. HMR_4274, no gene assigned.
- deamido-NAD [nucleus] → deamido-NAD [cytosol]. (reversible), no gene assigned.
- CMP-N-acetylneuraminate [cytosol] → CMP-N-acetylneuraminate [nucleus]. HMR_4535, encoded by SLC35A1.
- CMP-N-acetylneuraminate [nucleus] → CMP-N-acetylneuraminate [cytosol]. (reversible), encoded by SLC35A1.
- CMP [Golgi apparatus] + CMP-N-acetylneuraminate [cytosol] → CMP [cytosol] + CMP-N-acetylneuraminate [Golgi apparatus]. HMR_7693, encoded by SLC35A1.
- CMP [cytosol] + CMP-N-acetylneuraminate [Golgi apparatus] → CMP [Golgi apparatus] + CMP-N-acetylneuraminate [cytosol]. (reversible), encoded by SLC35A1.
- thioredoxin [cytosol] → thioredoxin [nucleus]. HMR 6617, no gene assigned.
- thioredoxin [nucleus] → thioredoxin [cytosol]. (reversible), no gene assigned.
- 5-pp-inspP5 [cytosol] → 5-pp-inspP5 [nucleus]. HMR_7653, no gene assigned.
- 5-pp-inspP5 [nucleus] → 5-pp-inspP5 [cytosol]. (reversible), no gene assigned.
- biocytin [cytosol] → biocytin [nucleus]. HMR_7664, no gene assigned.
- biocytin [nucleus] → biocytin [cytosol]. (reversible), no gene assigned.
- L-lysine [cytosol] → L-lysine [nucleus]. HMR_8024, no gene assigned.
- L-lysine [nucleus] → L-lysine [cytosol]. (reversible), no gene assigned.
- cGMP [cytosol] → cGMP [nucleus]. HMR_8082, no gene assigned.
- cGMP [nucleus] → cGMP [cytosol]. (reversible), no gene assigned.
- cGMP [cytosol] → cGMP [Golgi apparatus]. HMR 8084, no gene assigned.
- cGMP [Golgi apparatus] → cGMP [cytosol]. (reversible), no gene assigned.
- ATP [cytosol] + cGMP [cytosol] + H2O [cytosol] → ADP [cytosol] + cGMP [extracellular] + H+ [cytosol] + Pi [cytosol]. CGMP Transport (ATP-Dependent), encoded by ABCC5 or ABCC4.
- DNA [cytosol] → DNA [nucleus]. HMR_8639, no gene assigned.
- DNA [nucleus] → DNA [cytosol]. (reversible), no gene assigned.
- PI pool [cytosol] → PI pool [nucleus]. HMR_8828, no gene assigned.
- PI pool [nucleus] → PI pool [cytosol]. (reversible), no gene assigned.
- 1D-myo-inositol-1,3,4,6-tetrakisphosphate [cytosol] → 1D-myo-inositol-1,3,4,6-tetrakisphosphate [nucleus]. HMR_8840, no gene assigned.
- 1D-myo-inositol-1,3,4,6-tetrakisphosphate [nucleus] → 1D-myo-inositol-1,3,4,6-tetrakisphosphate [cytosol]. (reversible), no gene assigned.
- 1D-myo-inositol-bisdiphosphate-tetrakisphosphate [cytosol] → 1D-myo-inositol-bisdiphosphate-tetrakisphosphate [nucleus]. HMR_8844, no gene assigned.
- 1D-myo-inositol-bisdiphosphate-tetrakisphosphate [nucleus] → 1D-myo-inositol-bisdiphosphate-tetrakisphosphate [cytosol]. (reversible), no gene assigned.
- se-adenosylselenomethionine [cytosol] → se-adenosylselenomethionine [nucleus]. HMR_8638, no gene assigned.
- se-adenosylselenomethionine [nucleus] → se-adenosylselenomethionine [cytosol]. (reversible), no gene assigned.
- GM1 [cytosol] → GM1 [lysosome]. HMR 0831, no gene assigned.
- GM1 [lysosome] → GM1 [cytosol]. (reversible), no gene assigned.
- psychosine [cytosol] → psychosine [lysosome]. HMR 0913, no gene assigned.
- psychosine [lysosome] → psychosine [cytosol]. (reversible), no gene assigned.
- PAPS [cytosol] → PAPS [lysosome]. HMR_0929, no gene assigned.
- PAPS [lysosome] → PAPS [cytosol]. (reversible), no gene assigned.
- PAPS [cytosol] → PAPS [Golgi apparatus]. HMR_7740, encoded by SLC35B2.
- PAPS [Golgi apparatus] → PAPS [cytosol]. (reversible), encoded by SLC35B2.
- H+ [cytosol] + N-acetylneuraminate [cytosol] → H+ [lysosome] + N-acetylneuraminate [lysosome]. HMR_7196, encoded by SLC17A5.
- H+ [lysosome] + N-acetylneuraminate [lysosome] → H+ [cytosol] + N-acetylneuraminate [cytosol]. (reversible), encoded by SLC17A5.
- hyaluronate [extracellular] → hyaluronate [lysosome]. HMR_7570, no gene assigned.
- UMP [cytosol] → UMP [lysosome]. HMR 7715, no gene assigned.
- UMP [lysosome] → UMP [cytosol]. (reversible), no gene assigned.
- UDP-galactose [Golgi apparatus] + UMP [cytosol] → UDP-galactose [cytosol] + UMP [Golgi apparatus]. (reversible), encoded by SLC35A3 or SLC35D2 or SLC35B4 or SLC35D2-HSD17B3.
- UDP-galactose [cytosol] + UMP [Golgi apparatus] → UDP-galactose [Golgi apparatus] + UMP [cytosol]. HMR_0918, encoded by SLC35A3 or SLC35D2 or SLC35B4 or SLC35D2-HSD17B3.
- UDP-xylose [Golgi apparatus] + UMP [cytosol] → UDP-xylose [cytosol] + UMP [Golgi apparatus]. (reversible), encoded by SLC35B4.
- UDP-xylose [cytosol] + UMP [Golgi apparatus] → UDP-xylose [Golgi apparatus] + UMP [cytosol]. HMR_4125, encoded by SLC35B4.
- UDP-glucuronate [Golgi apparatus] + UMP [cytosol] → UDP-glucuronate [cytosol] + UMP [Golgi apparatus]. (reversible), no gene assigned.
- UDP-glucuronate [cytosol] + UMP [Golgi apparatus] → UDP-glucuronate [Golgi apparatus] + UMP [cytosol]. HMR_7204, no gene assigned.
- UDP-N-acetyl-D-galactosamine [Golgi apparatus] + UMP [cytosol] → UDP-N-acetyl-D-galactosamine [cytosol] + UMP [Golgi apparatus]. (reversible), encoded by SLC35A2.
- UDP-N-acetyl-D-galactosamine [cytosol] + UMP [Golgi apparatus] → UDP-N-acetyl-D-galactosamine [Golgi apparatus] + UMP [cytosol]. HMR_7433, encoded by SLC35A2.
- UDP-N-acetylglucosamine [Golgi apparatus] + UMP [cytosol] → UDP-N-acetylglucosamine [cytosol] + UMP [Golgi apparatus]. (reversible), encoded by SLC35D2 or SLC35D2-HSD17B3.
- UDP-N-acetylglucosamine [cytosol] + UMP [Golgi apparatus] → UDP-N-acetylglucosamine [Golgi apparatus] + UMP [cytosol]. HMR_7434, encoded by SLC35D2 or SLC35D2-HSD17B3.
- UDP-glucuronate [endoplasmic reticulum] + UMP [cytosol] → UDP-glucuronate [cytosol] + UMP [endoplasmic reticulum]. (reversible), encoded by SLC35D1.
- UDP-glucuronate [cytosol] + UMP [endoplasmic reticulum] → UDP-glucuronate [endoplasmic reticulum] + UMP [cytosol]. HMR_4880, encoded by SLC35D1.
- UDP-glucuronate + UDP-N-acetylglucosamine → pmet_HMR_7568 in the cytosol. (arm), encoded by HAS3 or HAS2.
- pmet_HMR_7568 [cytosol] + 4027.52 prot_O00219 [extracellular] → hyaluronan biosynthesis, precursor 1 [extracellular] + 2 UDP [cytosol]. (No1), encoded by HAS3.
- hyaluronan biosynthesis, precursor 1 [extracellular] + UDP-glucuronate [cytosol] + UDP-N-acetylglucosamine [cytosol] → pmet_HMR_7569 [extracellular]. (arm), encoded by HAS3 or HAS2.
- 4027.52 prot_O00219 [extracellular] + pmet_HMR_7569 [extracellular] → hyaluronate [extracellular] + 2 UDP [cytosol]. (No1), encoded by HAS3.
- 4027.52 prot_Q92819 [extracellular] + pmet_HMR_7569 [extracellular] → hyaluronate [extracellular] + 2 UDP [cytosol]. (No2), encoded by HAS2.
- pmet_HMR_7568 [cytosol] + 4027.52 prot_Q92819 [extracellular] → hyaluronan biosynthesis, precursor 1 [extracellular] + 2 UDP [cytosol]. (No2), encoded by HAS2.
- UDP-N-acetylglucosamine [cytosol] + UMP [endoplasmic reticulum] → UDP-N-acetylglucosamine [endoplasmic reticulum] + UMP [cytosol]. HMR_4881, encoded by SLC35D2 or SLC35D2-HSD17B3.
- UDP-galactose [cytosol] + UMP [endoplasmic reticulum] → UDP-galactose [endoplasmic reticulum] + UMP [cytosol]. HMR 6385, encoded by SLC35A2.
- dTMP [cytosol] → dTMP [lysosome]. HMR 7724, no gene assigned.
- dTMP [lysosome] → dTMP [cytosol]. (reversible), no gene assigned.
- GMP [cytosol] → GMP [lysosome]. HMR 7727, no gene assigned.
- GMP [lysosome] → GMP [cytosol]. (reversible), no gene assigned.
- GDP-L-fucose [Golgi apparatus] + GMP [cytosol] → GDP-L-fucose [cytosol] + GMP [Golgi apparatus]. (reversible), encoded by SLC35C1.
- GDP-L-fucose [cytosol] + GMP [Golgi apparatus] → GDP-L-fucose [Golgi apparatus] + GMP [cytosol]. HMR_7733, encoded by SLC35C1.
- alpha-GalNAc-globoside [cytosol] → alpha-GalNAc-globoside [lysosome]. HMR_8200, no gene assigned.
- alpha-GalNAc-globoside [lysosome] → alpha-GalNAc-globoside [cytosol]. (reversible), no gene assigned.
- alpha-GalNAc-globoside [cytosol] → alpha-GalNAc-globoside [Golgi apparatus]. HMR_8199, no gene assigned.
- alpha-GalNAc-globoside [Golgi apparatus] → alpha-GalNAc-globoside [cytosol]. (reversible), no gene assigned.
- sulfatide galactocerebroside [cytosol] → sulfatide galactocerebroside [lysosome]. HMR_8208, no gene assigned.
- sulfatide galactocerebroside [lysosome] → sulfatide galactocerebroside [cytosol]. (reversible), no gene assigned.
- sulfatide galactocerebroside [cytosol] → sulfatide galactocerebroside [Golgi apparatus]. HMR_8207, no gene assigned.
- sulfatide galactocerebroside [Golgi apparatus] → sulfatide galactocerebroside [cytosol]. (reversible), no gene assigned.
- digalactosylceramide [cytosol] → digalactosylceramide [lysosome]. HMR_8216, no gene assigned.
- digalactosylceramide [lysosome] → digalactosylceramide [cytosol]. (reversible), no gene assigned.
- glucuronate [cytosol] + H+ [cytosol] → glucuronate [lysosome] + H+ [lysosome]. HMR_8887, encoded by SLC17A5.
- glucuronate [lysosome] + H+ [lysosome] → glucuronate [cytosol] + H+ [cytosol]. (reversible), encoded by SLC17A5.
- H+ [cytosol] + L-iduronic acid [cytosol] → H+ [lysosome] + L-iduronic acid [lysosome]. HMR_8908, encoded by SLC17A5.
- H+ [lysosome] + L-iduronic acid [lysosome] → H+ [cytosol] + L-iduronic acid [cytosol]. (reversible), encoded by SLC17A5.
- L-serine [lysosome] → L-serine [endoplasmic reticulum]. HMR 7198, no gene assigned.
- L-serine [endoplasmic reticulum] → L-serine [lysosome]. (reversible), no gene assigned.
- L-serine [lysosome] → L-serine [Golgi apparatus]. (reversible), no gene assigned.
- L-serine [Golgi apparatus] → L-serine [lysosome]. HMR 7432, no gene assigned.
- L-asparagine [lysosome] → L-asparagine [endoplasmic reticulum]. HMR_7284, no gene assigned.
- L-asparagine [endoplasmic reticulum] → L-asparagine [lysosome]. (reversible), no gene assigned.
- ceramide pool [cytosol] → ceramide pool [Golgi apparatus]. HMR_0731, encoded by CERT1.
- cAMP [cytosol] → cAMP [Golgi apparatus]. HMR 8086, no gene assigned.
- cAMP [Golgi apparatus] → cAMP [cytosol]. (reversible), no gene assigned.
- ATP [cytosol] + cAMP [cytosol] + H2O [cytosol] → ADP [cytosol] + cAMP [extracellular] + H+ [cytosol] + Pi [cytosol]. CAMP Transport (ATP-Dependent), encoded by ABCC5 or ABCC4.
- LacCer pool [cytosol] → LacCer pool [Golgi apparatus]. HMR_8145, no gene assigned.
- LacCer pool [Golgi apparatus] → LacCer pool [cytosol]. (reversible), no gene assigned.
- D-galactosyl-N-acylsphingosine [cytosol] → D-galactosyl-N-acylsphingosine [Golgi apparatus]. HMR_8205, no gene assigned.
- D-galactosyl-N-acylsphingosine [Golgi apparatus] → D-galactosyl-N-acylsphingosine [cytosol]. (reversible), no gene assigned.
- 7alpha-hydroxycholest-4-en-3-one [cytosol] → 7alpha-hydroxycholest-4-en-3-one [endoplasmic reticulum]. HMR_1672, no gene assigned.
- 7alpha-hydroxycholest-4-en-3-one [endoplasmic reticulum] → 7alpha-hydroxycholest-4-en-3-one [cytosol]. (reversible), no gene assigned.
- 7alpha-hydroxycholest-4-en-3-one [cytosol] + ATP [cytosol] + H2O [cytosol] → ADP [cytosol] + H+ [cytosol] + Pi [cytosol] + 7alpha-hydroxycholest-4-en-3-one [extracellular]. Transport of 7Alpha-Hydroxycholest-4-En-3-One, Active Transport, encoded by ABCC3.
- pregnenolone [cytosol] → pregnenolone [endoplasmic reticulum]. HMR_1937, no gene assigned.
- pregnenolone [endoplasmic reticulum] → pregnenolone [cytosol]. (reversible), no gene assigned.
- UDP-glucose [cytosol] → UDP-glucose [endoplasmic reticulum]. HMR_4878, no gene assigned.
- UDP-glucose [endoplasmic reticulum] → UDP-glucose [cytosol]. (reversible), no gene assigned.
- glucose-6-phosphate [cytosol] + Pi [endoplasmic reticulum] → glucose-6-phosphate [endoplasmic reticulum] + Pi [cytosol]. HMR_6386, encoded by SLC37A4.
- glucose-6-phosphate [endoplasmic reticulum] + 8.3417e-08 prot_P06744 [extracellular] → glucose-6-phosphate [cytosol]. (reversible) (No1), encoded by GPI.
- glucose-6-phosphate [cytosol] + 8.3417e-08 prot_P06744 [extracellular] → glucose-6-phosphate [endoplasmic reticulum]. (No1), encoded by GPI.
- retinol [cytosol] → retinol [endoplasmic reticulum]. HMR 6629, no gene assigned.
- retinol [endoplasmic reticulum] → retinol [cytosol]. (reversible), no gene assigned.
- dolichol [cytosol] → dolichol [endoplasmic reticulum]. HMR_7262, no gene assigned.
- dolichol [endoplasmic reticulum] → dolichol [cytosol]. (reversible), no gene assigned.
- pregnenolone sulfate [cytosol] → pregnenolone sulfate [endoplasmic reticulum]. HMR 7947, no gene assigned.
- pregnenolone sulfate [endoplasmic reticulum] → pregnenolone sulfate [cytosol]. (reversible), no gene assigned.
- cholesterol-sulfate [cytosol] → cholesterol-sulfate [endoplasmic reticulum]. HMR 7949, no gene assigned.
- cholesterol-sulfate [endoplasmic reticulum] → cholesterol-sulfate [cytosol]. (reversible), no gene assigned.
- estrone-glucuronide [cytosol] → estrone-glucuronide [endoplasmic reticulum]. HMR_7963, no gene assigned.
- estrone-glucuronide [endoplasmic reticulum] → estrone-glucuronide [cytosol]. (reversible), no gene assigned.
- ATP [cytosol] + estrone-glucuronide [cytosol] + H2O [cytosol] → ADP [cytosol] + estrone-glucuronide [extracellular] + H+ [cytosol] + Pi [cytosol]. ABC Transporter, encoded by ABCC3.
- androsterone-glucuronide [cytosol] → androsterone-glucuronide [endoplasmic reticulum]. HMR_7966, no gene assigned.
- androsterone-glucuronide [endoplasmic reticulum] → androsterone-glucuronide [cytosol]. (reversible), no gene assigned.
- androsterone-glucuronide [cytosol] + ATP [cytosol] + H2O [cytosol] → ADP [cytosol] + androsterone-glucuronide [extracellular] + H+ [cytosol] + Pi [cytosol]. Glucuronidated Compound Transport (EC 3.2.1.1), encoded by ABCC1.
- etiocholan-3alpha-ol-17-one 3-glucuronide [cytosol] → etiocholan-3alpha-ol-17-one 3-glucuronide [endoplasmic reticulum]. HMR_7981, no gene assigned.
- etiocholan-3alpha-ol-17-one 3-glucuronide [endoplasmic reticulum] → etiocholan-3alpha-ol-17-one 3-glucuronide [cytosol]. (reversible), no gene assigned.
- ATP [cytosol] + etiocholan-3alpha-ol-17-one 3-glucuronide [cytosol] + H2O [cytosol] → ADP [cytosol] + etiocholan-3alpha-ol-17-one 3-glucuronide [extracellular] + H+ [cytosol] + Pi [cytosol]. Glucuronidated Compound Transport (EC 2.6.1.44), encoded by ABCC1.
- 16-glucuronide-estriol [cytosol] → 16-glucuronide-estriol [endoplasmic reticulum]. HMR_7985, no gene assigned.
- 16-glucuronide-estriol [endoplasmic reticulum] → 16-glucuronide-estriol [cytosol]. (reversible), no gene assigned.
- 16-glucuronide-estriol [cytosol] + ATP [cytosol] + H2O [cytosol] → 16-glucuronide-estriol [extracellular] + ADP [cytosol] + H+ [cytosol] + Pi [cytosol]. Glucuronidated Compound Transport (EC 2.7.7.14), encoded by ABCC1.
- 5alpha-dihydrotestosterone-glucuronide [cytosol] → 5alpha-dihydrotestosterone-glucuronide [endoplasmic reticulum]. HMR_7989, no gene assigned.
- 5alpha-dihydrotestosterone-glucuronide [endoplasmic reticulum] → 5alpha-dihydrotestosterone-glucuronide [cytosol]. (reversible), no gene assigned.
- 5alpha-dihydrotestosterone-glucuronide [cytosol] + ATP [cytosol] + H2O [cytosol] → 5alpha-dihydrotestosterone-glucuronide [extracellular] + ADP [cytosol] + H+ [cytosol] + Pi [cytosol]. Glucuronidated Compound Transport, encoded by ABCC1.
- sphingosine-1-phosphate [cytosol] → sphingosine-1-phosphate [endoplasmic reticulum]. HMR_8234, no gene assigned.
- sphingosine-1-phosphate [endoplasmic reticulum] → sphingosine-1-phosphate [cytosol]. (reversible), no gene assigned.
- ATP [cytosol] + H2O [cytosol] + sphingosine-1-phosphate [cytosol] → ADP [cytosol] + H+ [cytosol] + Pi [cytosol] + sphingosine-1-phosphate [extracellular]. Export Mediated by ATP Binding Cassette (ABC) Transporters (EC 3.6.3.44), encoded by ABCC1 or ABCA1.
- sphinganine-1-phosphate [cytosol] → sphinganine-1-phosphate [endoplasmic reticulum]. HMR_8239, no gene assigned.
- sphinganine-1-phosphate [endoplasmic reticulum] → sphinganine-1-phosphate [cytosol]. (reversible), no gene assigned.
- D-glucurono-6,3-lactone [cytosol] → D-glucurono-6,3-lactone [endoplasmic reticulum]. HMR_8350, no gene assigned.
- D-glucurono-6,3-lactone [endoplasmic reticulum] → D-glucurono-6,3-lactone [cytosol]. (reversible), no gene assigned.
- testosterone glucuronide [cytosol] → testosterone glucuronide [endoplasmic reticulum]. HMR_8851, no gene assigned.
- testosterone glucuronide [endoplasmic reticulum] → testosterone glucuronide [cytosol]. (reversible), no gene assigned.
- ATP [cytosol] + H2O [cytosol] + testosterone glucuronide [cytosol] → ADP [cytosol] + H+ [cytosol] + Pi [cytosol] + testosterone glucuronide [extracellular]. Glucuronidated Compound Transport (EC 1.8.1.9), encoded by ABCC1.
- thromboxane A2 [cytosol] → thromboxane A2 [endoplasmic reticulum]. HMR_8855, no gene assigned.

Subsystem: Transport reactions